One subsystem of Methylocystis_sp (SergioBordel/ModelsMethanotrophs), a genome-scale metabolic model of an organism or community that the file does not name: 9 reactions and 6 genes.
The model file names no subsystems; reactions are grouped by the subsystem or pathway that their identifiers have in BiGG, VMH, KEGG or MetaCyc, so a group may be only a fragment of its pathway.

reaction | equation | compartment | EC | gene rule | PMID
D ribulose 5 phosphate formate lyase L 3 4 dihydroxybutan 2 one 4 phosphate forming | D-Ribulose5-phosphate -> Formate + H+ + 3-4-dihydroxy-2-butanone4-phosphate | cytosol_0 | 4.1.99.12 | 6666666.293523.peg.3564 and 6666666.293523.peg.3564 | -
5 amino 6 D ribitylaminouracil butanedionetransferase | 4--1-D-Ribitylamino-5-aminouracil + 3-4-dihydroxy-2-butanone4-phosphate <-> 2 H2O + Phosphate + H+ + 6-7-Dimethyl-8--1-D-ribityllumazine | cytosol_0 | 2.5.1.78 | 6666666.293523.peg.890 | -
6 7 Dimethyl 8 1 D ribityllumazine 6 7 dimethyl 8 1 D ribityllumazine 2 3 butanediyltransferase | H+ + 2 6-7-Dimethyl-8--1-D-ribityllumazine -> Riboflavin + 4--1-D-Ribitylamino-5-aminouracil | cytosol_0 | 2.5.1.9 | 6666666.293523.peg.891 | -
ATP:riboflavin 5'-phosphotransferase | ATP + Riboflavin <-> ADP + FMN + H+ | cytosol_0 | 2.7.1.26 | 6666666.293523.peg.2705 and 6666666.293523.peg.2705 | -
ATP:FMN adenylyltransferase | ATP + FMN -> PPi + FAD | cytosol_0 | 2.7.7.2 | 6666666.293523.peg.2705 and 6666666.293523.peg.2705 | -
GTP 7 8 8 9 dihydrolase diphosphate forming | 3 H2O + GTP -> PPi + Formate + 3 H+ + 2,5-Diamino-6-(5'-phosphoribosylamino)-4-pyrimidineone | cytosol_0 | 3.5.4.25 | 6666666.293523.peg.3564 | -
2 5 Diamino 6 hydroxy 4 5 phosphoribosylamino pyrimidine 2 aminohydrolase | H2O + H+ + 2,5-Diamino-6-(5'-phosphoribosylamino)-4-pyrimidineone -> NH3 + 5-Amino-6--5-phosphoribosylaminouracil | cytosol_0 | 3.5.4.26 | (6666666.293523.peg.892 and 6666666.293523.peg.892) or 6666666.293523.peg.2754 | -
5-amino-6-(5-phosphoribitylamino)uracil:NADP+ 1'-oxidoreductase | NADP + 5-Amino-6--5-phosphoribitylaminouracil <-> NADPH + H+ + 5-Amino-6--5-phosphoribosylaminouracil | cytosol_0 | 1.1.1.193 | 6666666.293523.peg.892 or 6666666.293523.peg.892 | -
pyrimidine phosphatase | H2O + 5-Amino-6--5-phosphoribitylaminouracil -> Phosphate + 4--1-D-Ribitylamino-5-aminouracil | cytosol_0 | 3.1.3.-, 3.1.3.104 | - | -

Genes: 6666666.293523.peg.3564, 6666666.293523.peg.2705, 6666666.293523.peg.890, 6666666.293523.peg.891, 6666666.293523.peg.892, 6666666.293523.peg.2754

Subsystem: Riboflavin metabolism